Ascorbate and aldarate metabolism in Shigella flexneri 2002017
Subsystem of Shigella flexneri 2002017_GCF_000022245.1.seed (wupeng1998/PEAR), a genome-scale metabolic model of Shigella flexneri 2002017. It holds 4 reactions and 3 genes.
The model file names no subsystems; reactions are grouped by the subsystem or pathway that their identifiers have in BiGG, VMH, KEGG or MetaCyc, so a group may be only a fragment of its pathway.

1. galactarate hydro-lyase (5-dehydro-4-deoxy-D-glucarate-forming) (rxn03887_c0), EC 4.2.1.42
   D-Mucic acid -> H2O + 5-Dehydro-4-deoxy-D-glucarate  (cytosol)
   Genes: WP_001273759.1

2. D-glucarate hydro-lyase (rxn07845_c0), EC 4.2.1.40
   D-Glucarate -> H2O + 2-Dehydro-3-deoxy-D-glucarate  (cytosol)
   Genes: WP_000098267.1

3. L-ascorbate 6-phosphate lactonase (rxn07492_c0), EC 3.1.1.-
   H2O + L-Ascorbate 6-phosphate -> 3-keto-L-gulonate-6-phosphate  (cytosol)
   Genes: WP_005053827.1

4. D-Glucarate hydro-lyase (rxn01989_c0), EC 4.2.1.40
   D-Glucarate -> H2O + 5-Dehydro-4-deoxy-D-glucarate  (cytosol)
   Genes: WP_000098267.1

Genes: WP_001273759.1, WP_000098267.1, WP_005053827.1